Isoquinoline alkaloid biosynthesis in Marinitoga piezophila (strain DSM 14283 / JCM 11233 / KA3)
Subsystem of Path2Models BMID000000142027, a genome-scale metabolic model of Marinitoga piezophila (strain DSM 14283 / JCM 11233 / KA3). It holds 2 reactions and 2 genes.
The model assigns no subsystems; reactions are grouped by the KEGG pathway of their KEGG reaction, so a group may be only a fragment of its pathway. Arrows are two-way because the pipeline did not curate directions.

1. L-tyrosine:2-oxoglutarate aminotransferase (MNXR32524_i), EC 2.6.1.1, 2.6.1.5, 2.6.1.57, 2.6.1.9
   2-oxoglutarate + L-tyrosine zwitterion <-> 3-(4-hydroxyphenyl)pyruvate + L-glutamate  (intracellular)
   Genes: Marpi_0035 or Marpi_1929

2. L-Tyrosine:oxygen oxidoreductase (deaminating) (MNXR14134_i), EC 1.4.3.2
   H(+) + H2O + dioxygen + L-tyrosine zwitterion <-> H(+) + NH4(+) + 3-(4-hydroxyphenyl)pyruvate + hydrogen peroxide  (intracellular)
   Genes: Marpi_0035 or Marpi_1929

Genes: Marpi_0035, Marpi_1929